378_genome (pavan-kumar-s/community_modelling): L-isoleucine degradation I
Organism: an organism or community that the file does not name
6 reactions and 7 genes.

reaction | equation | compartment | EC | gene rule | PMID
rxn00806_c0: L-Leucine:2-oxoglutarate aminotransferase | 2-Oxoglutarate + L-Leucine <-> L-Glutamate + 4MOP | cytosol | 2.6.1.6, 2.6.1.42 | NODE_1_1061718_1062914 or NODE_1_21632_22612 | -
rxn00903_c0: L-Valine:2-oxoglutarate aminotransferase | 2-Oxoglutarate + L-Valine <-> L-Glutamate + 3-Methyl-2-oxobutanoate | cytosol | 2.6.1.6, 2.6.1.42 | NODE_1_1061718_1062914 or NODE_1_21632_22612 | -
rxn01575_c0: L-Isoleucine:2-oxoglutarate aminotransferase | 2-Oxoglutarate + L-Isoleucine <-> L-Glutamate + 3MOP | cytosol | 2.6.1.6, 2.6.1.42 | NODE_1_1061718_1062914 or NODE_1_21632_22612 | -
rxn02269_c0: (S)-3-methyl-2-oxopentanoate:NAD+ 2-oxidoreductase (CoA-methylbutanoylating) | NAD + CoA + 3MOP -> CO2 + NADH + 2-Methylbutyryl-CoA | cytosol | 1.2.1.25 | NODE_1_473199_471877 and NODE_1_471824_469812 and (NODE_1_475430_474087 or NODE_1_379679_381013 or NODE_2_798226_799566) | -
rxn00899_c0: 3-methyl-2-oxobutanoate:NAD+ oxidoreductase (CoA-mehtylpropanoylating) | NAD + CoA + 3-Methyl-2-oxobutanoate -> CO2 + NADH + Isobutyryl-CoA | cytosol | 1.2.1.25 | NODE_1_473199_471877 and NODE_1_471824_469812 and (NODE_1_475430_474087 or NODE_1_379679_381013 or NODE_2_798226_799566) | -
rxn01207_c0: 4-methyl-2-oxopentanoate:NAD+ oxidoreductase (CoA-mehtylpropanoylating) | NAD + CoA + 4MOP -> CO2 + NADH + Isovaleryl-CoA | cytosol | 1.2.1.25 | NODE_1_473199_471877 and NODE_1_471824_469812 and (NODE_1_475430_474087 or NODE_1_379679_381013 or NODE_2_798226_799566) | -

Genes: NODE_1_1061718_1062914, NODE_1_21632_22612, NODE_1_473199_471877, NODE_1_471824_469812, NODE_1_475430_474087, NODE_1_379679_381013, NODE_2_798226_799566